One subsystem of SRR9275297.asm1 (Gibbons-Lab/2021_microbiome_course_data), a genome-scale metabolic model of an organism or community that the file does not name: 32 reactions and 20 genes.
The model file names no subsystems; reactions are grouped by the subsystem or pathway that their identifiers have in BiGG, VMH, KEGG or MetaCyc, so a group may be only a fragment of its pathway.

reaction | equation | compartment | EC | gene rule | PMID
Aminobutyraldehyde dehydrogenase | 4-Aminobutanal + H2O + NAD+ → 4-Aminobutanoate + 2 H+ + NADH | cytosol | 1.2.1.-, 1.2.1.19, 1.2.1.3 | k141_31_126 | -
4-aminobutyrate transaminase | 4-Aminobutanoate + 2-Oxoglutarate → L-Glutamate + Succinic semialdehyde | cytosol | 2.6.1.19 | k141_31_185 or k141_60_42 | -
N-acetylglutamate synthase | Acetyl-CoA + L-Glutamate → N-Acetyl-L-glutamate + CoA + H+ | cytosol | 2.3.1.1 | k141_31_183 | -
Acetylglutamate kinase | N-Acetyl-L-glutamate + ATP → N-Acetyl-L-glutamyl 5-phosphate + ADP | cytosol | 2.7.2.8 | k141_31_184 | -
N-acetyl-g-glutamyl-phosphate reductase | N-Acetyl-L-glutamate 5-semialdehyde + NADP+ + Phosphate ⇌ N-Acetyl-L-glutamyl 5-phosphate + H+ + NADPH | cytosol | 1.2.1.38 | k141_31_182 | -
Acetylornithine transaminase | N2-Acetyl-L-ornithine + 2-Oxoglutarate ⇌ N-Acetyl-L-glutamate 5-semialdehyde + L-Glutamate | cytosol | 2.6.1.11 | k141_31_185 | -
Glutamate 5-kinase | ATP + L-Glutamate → ADP + L-Glutamate 5-phosphate | cytosol | 2.7.2.11 | k141_31_214 or k141_3_6 | -
Glutamate-5-semialdehyde dehydrogenase | L-Glutamate 5-phosphate + H+ + NADPH → L-Glutamate 5-semialdehyde + NADP+ + Phosphate | cytosol | 1.2.1.41 | k141_31_214 | -
L-glutamate 5-semialdehyde dehydratase (spontaneous) | L-Glutamate 5-semialdehyde → 1-Pyrroline-5-carboxylate + H2O + H+ | cytosol | - | none (spontaneous) | -
Pyrroline-5-carboxylate reductase | 1-Pyrroline-5-carboxylate + 2 H+ + NADPH → NADP+ + L-Proline | cytosol | 1.5.1.2 | k141_32_87 | -
Pyrroline-5-carboxylate reductase(nadh) | 1-Pyrroline-5-carboxylate + 2 H+ + NADH → NAD+ + L-Proline | cytosol | 1.5.1.2, 1.5.99.8 | k141_32_87 | -
Ornithine transaminase | 2-Oxoglutarate + Ornithine ⇌ L-Glutamate 5-semialdehyde + L-Glutamate | cytosol | 2.6.1.13 | k141_31_185 | -
Glutamate 5 semialdehyde dehydrogenase | L-Glutamate 5-phosphate + H+ + NADH → L-Glutamate 5-semialdehyde + NAD+ + Phosphate | cytosol | 1.2.1.41 | k141_31_214 | -
Succinate-semialdehyde dehydrogenase (NAD) | H2O + NAD+ + Succinic semialdehyde → 2 H+ + NADH + Succinate | cytosol | 1.2.1.16, 1.2.1.24 | k141_31_126 or k141_31_24 | -
Succinate-semialdehyde dehydrogenase (NADP) | H2O + NADP+ + Succinic semialdehyde → 2 H+ + NADPH + Succinate | cytosol | 1.2.1.16, 1.2.1.79 | k141_31_126 or k141_31_24 | -
Acetylornithine deacetylase | N2-Acetyl-L-ornithine + H2O → Acetate + Ornithine | cytosol | 3.5.1.14, 3.5.1.16 | k141_31_183 | -
Ornithine carbamoyltransferase | Carbamoyl phosphate + Ornithine ⇌ L-Citrulline + H+ + Phosphate | cytosol | 2.1.3.3 | k141_31_186 | -
Argininosuccinate synthase | L-Aspartate + ATP + L-Citrulline → AMP + N(omega)-(L-Arginino)succinate + H+ + Diphosphate | cytosol | 6.3.4.5 | k141_31_188 or k141_31_189 | -
Argininosuccinate lyase | N(omega)-(L-Arginino)succinate ⇌ L-Arginine + Fumarate | cytosol | 4.3.2.1 | k141_31_188 or k141_31_189 or k141_34_49 | -
L Arginine pyruvate transaminase | L-Arginine + Pyruvate ⇌ 2-Oxoarginine + L-Alanine | cytosol | 2.6.1.84 | k141_60_28 | -
Adenosylmethionine decarboxylase | S-Adenosyl-L-methionine + H+ → S-Adenosylmethioninamine + CO2 | cytosol | 4.1.1.50 | - | -
Spermidine synthase | S-Adenosylmethioninamine + Putrescine → 5-Methylthioadenosine + H+ + Spermidine | cytosol | 2.5.1.16 | - | -
Methylthioadenosine nucleosidase | 5-Methylthioadenosine + H2O → 5-Methylthio-D-ribose + Adenine | cytosol | 3.2.2.16, 3.2.2.9 | k141_15_35 | -
5-methylthioribose kinase | 5-Methylthio-D-ribose + ATP → 5-Methylthio-5-deoxy-D-ribose 1-phosphate + ADP + H+ | cytosol | 2.7.1.100 | - | -
5-methylthioribose-1-phosphate isomerase | 5-Methylthio-5-deoxy-D-ribose 1-phosphate ⇌ 5-Methylthio-5-deoxy-D-ribulose 1-phosphate | cytosol | 5.3.1.23 | - | -
5-Methylthio-5-deoxy-D-ribulose 1-phosphate dehydratase | 5-Methylthio-5-deoxy-D-ribulose 1-phosphate → 2,3-diketo-5-methylthio-1-phosphopentane + H2O | cytosol | 4.2.1.109 | - | -
Carbamoyl-phosphate synthase (glutamine-hydrolysing) | 2 ATP + L-Glutamine + H2O + Bicarbonate → 2 ADP + Carbamoyl phosphate + L-Glutamate + 2 H+ + Phosphate | cytosol | 6.3.5.5 | k141_23_58 or k141_23_59 or k141_2_22 or (k141_23_58 and k141_23_59) | -
L erythro 4 Hydroxyglutamate2 oxoglutarate aminotransferase | 2-Oxoglutarate + L erythro 4 Hydroxyglutamate → 4 Hydroxy 2 oxoglutarate + L-Glutamate | cytosol | 2.6.1.23 | k141_3_5 or k141_60_28 | -
L hydroxyproline reductase  NAD | L 1 Pyrroline 3 hydroxy 5 carboxylate + 2 H+ + NADH → Trans 4 Hydroxy L proline + NAD+ | cytosol | 1.5.1.12, 1.5.1.2 | k141_32_87 | -
L hydroxyproline reductase  NADP | L 1 Pyrroline 3 hydroxy 5 carboxylate + 2 H+ + NADPH ⇌ Trans 4 Hydroxy L proline + NADP+ | cytosol | 1.5.1.12, 1.5.1.2 | k141_32_87 | -
Trans-4-Hydroxy-L-proline:NAD+ 5-oxidoreductase Arginine and proline metabolism EC:1.5.1.2 | Trans 4 Hydroxy L proline + NAD+ ⇌ L 1 Pyrroline 3 hydroxy 5 carboxylate + 2 H+ + NADH | cytosol | 1.5.1.12, 1.5.1.2 | k141_32_87 | -
PY5CDHE | L 1 Pyrroline 3 hydroxy 5 carboxylate + 2 H2O + NADP+ → L erythro 4 Hydroxyglutamate + H+ + NADPH | cytosol | - | - | -

Genes: k141_31_185, k141_60_42, k141_31_126, k141_31_184, k141_31_183, k141_31_182, k141_31_188, k141_31_189, k141_34_49, k141_60_28, k141_23_58, k141_23_59, k141_2_22, k141_3_5, k141_31_214, k141_3_6, k141_32_87, k141_15_35, k141_31_186, k141_31_24

Subsystem: Arginine and proline metabolism